Galactose metabolism in Citrobacter amalonaticus
Subsystem of KBase model GCF_001558935.1, a genome-scale metabolic model of Citrobacter amalonaticus. It holds 8 reactions and 13 genes.
The model file names no subsystems; reactions are grouped by the subsystem or pathway that their identifiers have in BiGG, VMH, KEGG or MetaCyc, so a group may be only a fragment of its pathway.

1. ATP:D-tagatose-6-phosphate 1-phosphotransferase, EC 2.7.1.11, 2.7.1.144, 2.7.1.56
   ATP + D-Tagatose 6-phosphate <-> ADP + H+ + D-Tagatose 1,6-biphosphate  (cytosol)
   Genes: AL524_RS11350 or (AL524_RS04020 and AL524_RS04350)

2. D-tagatose 1,6-bisphosphate D-glyceraldehyde-3-phosphate-lyase (glycerone-phosphate-forming), EC 4.1.2.40
   D-Tagatose 1,6-biphosphate <-> Glycerone-phosphate + Glyceraldehyde3-phosphate  (cytosol)
   Genes: AL524_RS04035 and AL524_RS23955

3. 2-dehydro-3-deoxy-D-galactonate-6-phosphate D-glyceraldehyde-3-phosphate-lyase (pyruvate-forming), EC 4.1.2.21, 4.1.2.55
   2-Dehydro-3-deoxy-D-galactonate 6-phosphate <-> Pyruvate + Glyceraldehyde3-phosphate  (cytosol)
   Genes: AL524_RS03010 and AL524_RS22570

4. D-Galactonate hydro-lyase, EC 4.2.1.6
   D-Galactonate -> H2O + 2-Dehydro-3-deoxy-D-galactonate  (cytosol)
   Genes: AL524_RS03005

5. ATP:2-dehydro-3-deoxy-galactonokinase, EC 2.7.1.178, 2.7.1.58
   ATP + 2-Dehydro-3-deoxy-D-galactonate <-> ADP + H+ + 2-Dehydro-3-deoxy-D-galactonate 6-phosphate  (cytosol)
   Genes: AL524_RS22565 and AL524_RS03015

6. UDPglucose 4-epimerase, EC 5.1.3.2
   UDP-glucose <-> UDP-galactose  (cytosol)
   Genes: AL524_RS19005

7. UTP:alpha-D-galactose-1-phosphate uridylyltransferase, EC 2.7.7.10
   UTP + D-Galactose 1-phosphate <-> PPi + UDP-galactose  (cytosol)
   Genes: AL524_RS19010

8. ATP:D-galactose 1-phosphotransferase, EC 2.7.1.6
   ATP + Galactose <-> ADP + H+ + D-Galactose 1-phosphate  (cytosol)
   Genes: AL524_RS19015

Genes: AL524_RS11350, AL524_RS04020, AL524_RS04350, AL524_RS03005, AL524_RS19005, AL524_RS22565, AL524_RS03015, AL524_RS04035, AL524_RS23955, AL524_RS19010, AL524_RS03010, AL524_RS22570, AL524_RS19015